# Glyoxylate and dicarboxylate metabolism - Chlamydia trachomatis E/C599
KEGG pathway ctec00630
Organism: Chlamydia trachomatis E/C599 (Prokaryotes > Bacteria > Chlamydiota > Chlamydia)
Derived from the reference map by orthology, which does not show that the pathway is active here.
Class: Metabolism > Carbohydrate metabolism

[Reactions]
- Glycine => L-Serine. 5,10-Methylenetetrahydrofolate + Glycine + H2O <=> Tetrahydrofolate + L-Serine (R00945, EC 2.1.2.1). Catalysed by glycine hydroxymethyltransferase: glyA (EC599_4461).
- Glycine => Ammonia. Glycine + Tetrahydrofolate + NAD+ <=> 5,10-Methylenetetrahydrofolate + Ammonia + CO2 + NADH + H+ (R01221, EC 1.4.1.27). Catalysed by dihydrolipoyl dehydrogenase: lpdA (EC599_5781); glycine cleavage system H protein: gcsH (EC599_2881).
- (S)-Malate <=> Oxaloacetate. (S)-Malate + NAD+ <=> Oxaloacetate + NADH + H+ (R00342, EC 1.1.1.37). Catalysed by malate dehydrogenase: mdhC (EC599_3871).
